Microbial metabolism in diverse environments - Schaalia meyeri
KEGG pathway amy01120
Organism: Schaalia meyeri (Prokaryotes > Bacteria > Actinomycetota > Schaalia)
The steps and any description are KEGG's general ones. This genome's genes are matched to them by orthology.
Class: Pathway map

## Pentose phosphate pathway, oxidative phase, glucose-6P => ribulose-5P (module M00006, complete in this genome)
Step 1: beta-D-Glucose 6-phosphate <=> D-Glucono-1,5-lactone 6-phosphate. beta-D-Glucose 6-phosphate + NADP+ <=> D-Glucono-1,5-lactone 6-phosphate + NADPH + H+ (R02736, EC 1.1.1.363, 1.1.1.49). Catalysed by glucose-6-phosphate 1-dehydrogenase: ADJ76_03025. Alternatively: beta-D-Glucose 6-phosphate + NAD+ <=> D-Glucono-1,5-lactone 6-phosphate + NADH + H+ (R10907, EC 1.1.1.363). Catalysed by glucose-6-phosphate 1-dehydrogenase: ADJ76_03025.
Step 2: D-Glucono-1,5-lactone 6-phosphate <=> 6-Phospho-D-gluconate. D-Glucono-1,5-lactone 6-phosphate + H2O <=> 6-Phospho-D-gluconate (R02035, EC 3.1.1.31). Catalysed by 6-phosphogluconolactonase: ADJ76_03015.
Step 3: 6-Phospho-D-gluconate <=> D-Ribulose 5-phosphate. 6-Phospho-D-gluconate + NADP+ <=> D-Ribulose 5-phosphate + CO2 + NADPH + H+ (R01528, EC 1.1.1.44). Catalysed by 6-phosphogluconate dehydrogenase: ADJ76_07615. Alternatively: 6-Phospho-D-gluconate + NAD+ <=> D-Ribulose 5-phosphate + CO2 + NADH + H+ (R10221, EC 1.1.1.343). Catalysed by 6-phosphogluconate dehydrogenase: ADJ76_07615.

## Phosphate acetyltransferase-acetate kinase pathway, acetyl-CoA => acetate (module M00579, complete in this genome)
Step 1: Acetyl-CoA <=> Acetyl phosphate. Acetyl-CoA + Orthophosphate <=> CoA + Acetyl phosphate (R00230, EC 2.3.1.8). Catalysed by phosphate acetyltransferase: ADJ76_00800.
Step 2: Acetyl phosphate <=> Acetate. ATP + Acetate <=> ADP + Acetyl phosphate (R00315, EC 2.7.2.1). Catalysed by acetate kinase: ADJ76_00795.

## Pentose phosphate pathway (Pentose phosphate cycle) (module M00004, partly present)
Step 1: beta-D-Glucose 6-phosphate <=> D-Glucono-1,5-lactone 6-phosphate. Reaction R02736 (ADJ76_03025), as in step 1 of module M00006. Alternatively: Reaction R10907 (ADJ76_03025), as in step 1 of module M00006.
Step 2: D-Glucono-1,5-lactone 6-phosphate <=> 6-Phospho-D-gluconate. Reaction R02035 (ADJ76_03015), as in step 2 of module M00006.
Step 3: 6-Phospho-D-gluconate <=> D-Ribulose 5-phosphate. Reaction R01528 (ADJ76_07615), as in step 3 of module M00006. Alternatively: Reaction R10221 (ADJ76_07615), as in step 3 of module M00006.
Step 4: D-Ribulose 5-phosphate <=> D-Xylulose 5-phosphate (R01529, EC 5.1.3.1). Catalysed by ribulose-phosphate 3-epimerase: ADJ76_03185.
Step 5: From the product of step 3: D-Ribulose 5-phosphate <=> D-Ribose 5-phosphate. D-Ribose 5-phosphate <=> D-Ribulose 5-phosphate (R01056, EC 5.3.1.6). Catalysed by ribose 5-phosphate isomerase B: ADJ76_04970.
Step 6: D-Ribose 5-phosphate + D-Xylulose 5-phosphate <=> Sedoheptulose 7-phosphate + D-Glyceraldehyde 3-phosphate. Sedoheptulose 7-phosphate + D-Glyceraldehyde 3-phosphate <=> D-Ribose 5-phosphate + D-Xylulose 5-phosphate (R01641, EC 2.2.1.1). Catalysed by transketolase: ADJ76_03030.
Step 7: Sedoheptulose 7-phosphate + D-Glyceraldehyde 3-phosphate <=> D-Erythrose 4-phosphate + D-Fructose 6-phosphate. Reaction R08575. No gene is listed for this step.
Step 8: D-Erythrose 4-phosphate + D-Xylulose 5-phosphate <=> D-Fructose 6-phosphate + D-Glyceraldehyde 3-phosphate. D-Fructose 6-phosphate + D-Glyceraldehyde 3-phosphate <=> D-Erythrose 4-phosphate + D-Xylulose 5-phosphate (R01067, EC 2.2.1.1). Catalysed by transketolase: ADJ76_03030.
Step 9: D-Fructose 6-phosphate <=> alpha-D-Glucose 6-phosphate. alpha-D-Glucose 6-phosphate <=> D-Fructose 6-phosphate (R13199, EC 5.3.1.9). Catalysed by glucose-6-phosphate isomerase: ADJ76_00815.
Step 10: alpha-D-Glucose 6-phosphate <=> beta-D-Glucose 6-phosphate (R02739, EC 5.3.1.9). Catalysed by glucose-6-phosphate isomerase: ADJ76_00815.

## Reductive pentose phosphate cycle (Calvin cycle) (module M00165, partly present)
Step 1: CO2 + D-Ribulose 1,5-bisphosphate <=> 3-Phospho-D-glycerate. Reaction R00024. No gene is listed for this step.
Step 2: 3-Phospho-D-glycerate <=> 3-Phospho-D-glyceroyl phosphate. ATP + 3-Phospho-D-glycerate <=> ADP + 3-Phospho-D-glyceroyl phosphate (R01512, EC 2.7.2.3). Catalysed by phosphoglycerate kinase: pgk (ADJ76_03000).
Step 3: 3-Phospho-D-glyceroyl phosphate <=> D-Glyceraldehyde 3-phosphate. D-Glyceraldehyde 3-phosphate + Orthophosphate + NAD+ <=> 3-Phospho-D-glyceroyl phosphate + NADH + H+ (R01061, EC 1.2.1.12). Catalysed by glyceraldehyde 3-phosphate dehydrogenase (phosphorylating): ADJ76_02995.
Step 4: D-Glyceraldehyde 3-phosphate <=> Glycerone phosphate (R01015, EC 5.3.1.1). Catalysed by triosephosphate isomerase (TIM): ADJ76_03005.
Step 5: D-Glyceraldehyde 3-phosphate + Glycerone phosphate <=> D-Fructose 1,6-bisphosphate. D-Fructose 1,6-bisphosphate <=> Glycerone phosphate + D-Glyceraldehyde 3-phosphate (R01068, EC 4.1.2.13). Catalysed by fructose-bisphosphate aldolase, class II: ADJ76_00050.
Step 6: D-Fructose 1,6-bisphosphate <=> D-Fructose 6-phosphate. Reaction R00762. No gene is listed for this step.
Step 7: D-Fructose 6-phosphate + D-Glyceraldehyde 3-phosphate <=> D-Erythrose 4-phosphate + D-Xylulose 5-phosphate. Reaction R01067 (ADJ76_03030), as in step 8 of module M00004.
Step 8: D-Erythrose 4-phosphate + Glycerone phosphate <=> Sedoheptulose 1,7-bisphosphate. Sedoheptulose 1,7-bisphosphate <=> Glycerone phosphate + D-Erythrose 4-phosphate (R01829, EC 4.1.2.13). Catalysed by fructose-bisphosphate aldolase, class II: ADJ76_00050.
Step 9: From the product of step 7: D-Erythrose 4-phosphate + D-Fructose 6-phosphate <=> Sedoheptulose 7-phosphate + D-Glyceraldehyde 3-phosphate. Reaction R08575. No gene is listed for this step.
Step 10: From the product of step 8: Sedoheptulose 1,7-bisphosphate <=> Sedoheptulose 7-phosphate. Reaction R01845. No gene is listed for this step.
Step 11: Sedoheptulose 7-phosphate + D-Glyceraldehyde 3-phosphate <=> D-Ribose 5-phosphate + D-Xylulose 5-phosphate. Reaction R01641 (ADJ76_03030), as in step 6 of module M00004.
Step 12: D-Ribose 5-phosphate <=> D-Ribulose 5-phosphate. Reaction R01056 (ADJ76_04970), as in step 5 of module M00004.
Step 13: From the product of step 11: D-Xylulose 5-phosphate <=> D-Ribulose 5-phosphate. Reaction R01529 (ADJ76_03185), as in step 4 of module M00004.
Step 14: D-Ribulose 5-phosphate <=> D-Ribulose 1,5-bisphosphate. Reaction R01523. No gene is listed for this step.

## Semi-phosphorylative Entner-Doudoroff pathway, gluconate => glycerate-3P (module M00308, partly present)
Step 1: D-Gluconic acid <=> 2-Dehydro-3-deoxy-D-gluconate. Reaction R01538. No gene is listed for this step.
Step 2: 2-Dehydro-3-deoxy-D-gluconate <=> 2-Dehydro-3-deoxy-6-phospho-D-gluconate. ATP + 2-Dehydro-3-deoxy-D-gluconate <=> ADP + 2-Dehydro-3-deoxy-6-phospho-D-gluconate (R01541, EC 2.7.1.45). Catalysed by 2-dehydro-3-deoxygluconokinase: ADJ76_07890.
Step 3: 2-Dehydro-3-deoxy-6-phospho-D-gluconate <=> D-Glyceraldehyde 3-phosphate + Pyruvate (R05605, EC 4.1.2.14). Catalysed by 2-dehydro-3-deoxyphosphogluconate aldolase / (4S)-4-hydroxy-2-oxoglutarate aldolase: ADJ76_07895.
Step 4: D-Glyceraldehyde 3-phosphate <=> 3-Phospho-D-glyceroyl phosphate. Reaction R01061 (ADJ76_02995), as in step 3 of module M00165.
Step 5: 3-Phospho-D-glyceroyl phosphate <=> 3-Phospho-D-glycerate. Reaction R01512 (pgk), as in step 2 of module M00165.

## Further reactions
Acetyl-CoA <=> Malonyl-CoA. ATP + Acetyl-CoA + HCO3- <=> ADP + Orthophosphate + Malonyl-CoA (R00742, EC 6.4.1.2). Catalysed by acetyl-CoA/propionyl-CoA/long-chain acyl-CoA carboxylase, biotin carboxylase, biotin carboxyl carrier protein: ADJ76_03960.
Propanoyl-CoA <=> (S)-Methylmalonyl-CoA. ATP + Propanoyl-CoA + HCO3- <=> ADP + Orthophosphate + (S)-Methylmalonyl-CoA (R01859, EC 6.4.1.3). Catalysed by propionyl-CoA carboxylase beta subunit: ADJ76_03965; acetyl-CoA/propionyl-CoA/long-chain acyl-CoA carboxylase, biotin carboxylase, biotin carboxyl carrier protein: ADJ76_03960.
Succinate <=> Fumarate. Quinone + Succinate <=> Hydroquinone + Fumarate (R02164, EC 1.3.5.1). Catalysed by succinate dehydrogenase flavoprotein subunit: sdhA (ADJ76_00585); succinate dehydrogenase iron-sulfur subunit: ADJ76_00590; succinate dehydrogenase cytochrome b subunit: ADJ76_00580.
Fumarate <=> (S)-Malate. (S)-Malate <=> Fumarate + H2O (R01082, EC 4.2.1.2). Catalysed by fumarate hydratase, class II: fumC (ADJ76_01730).
Pyruvate <=> Phosphoenolpyruvate. ATP + Pyruvate + Orthophosphate <=> AMP + Phosphoenolpyruvate + Diphosphate (R00206, EC 2.7.9.1). Catalysed by pyruvate, orthophosphate dikinase: ADJ76_06575.
Oxaloacetate <=> (S)-Malate. (S)-Malate + NAD+ <=> Oxaloacetate + NADH + H+ (R00342, EC 1.1.1.37). Catalysed by malate dehydrogenase: ADJ76_00935.
Succinate <=> Succinyl-CoA. ATP + Succinate + CoA <=> ADP + Orthophosphate + Succinyl-CoA (R00405, EC 6.2.1.5). Catalysed by succinyl-CoA synthetase alpha subunit: ADJ76_05760; succinyl-CoA synthetase beta subunit: ADJ76_05765.
2-Oxoglutarate <=> L-Glutamate. L-Glutamate + NADP+ + H2O <=> 2-Oxoglutarate + Ammonia + NADPH + H+ (R00248, EC 1.4.1.4). Catalysed by glutamate dehydrogenase (NADP+): ADJ76_01430.
Glycine <=> L-Serine. 5,10-Methylenetetrahydrofolate + Glycine + H2O <=> Tetrahydrofolate + L-Serine (R00945, EC 2.1.2.1). Catalysed by glycine hydroxymethyltransferase: ADJ76_01005.
D-Glycerate <=> 2-Phospho-D-glycerate. D-Glycerate + ATP <=> 2-Phospho-D-glycerate + ADP (R08572, EC 2.7.1.165). Catalysed by glycerate 2-kinase: ADJ76_03870.
2-Phospho-D-glycerate <=> Phosphoenolpyruvate. 2-Phospho-D-glycerate <=> Phosphoenolpyruvate + H2O (R00658, EC 4.2.1.11). Catalysed by enolase 1/2/3: eno (ADJ76_01050).
10-Formyltetrahydrofolate <=> 5,10-Methenyltetrahydrofolate. 5,10-Methenyltetrahydrofolate + H2O <=> 10-Formyltetrahydrofolate + H+ (R01655, EC 3.5.4.9). Catalysed by methylenetetrahydrofolate dehydrogenase (NADP+) / methenyltetrahydrofolate cyclohydrolase: ADJ76_01010.
5,10-Methenyltetrahydrofolate <=> 5,10-Methylenetetrahydrofolate. 5,10-Methylenetetrahydrofolate + NADP+ <=> 5,10-Methenyltetrahydrofolate + NADPH (R01220, EC 1.5.1.5). Catalysed by methylenetetrahydrofolate dehydrogenase (NADP+) / methenyltetrahydrofolate cyclohydrolase: ADJ76_01010.
(2R)-3-Sulfolactate <=> 3-Sulfopyruvate. (2R)-3-Sulfolactate + NAD+ <=> 3-Sulfopyruvate + NADH + H+ (R07136, EC 1.1.1.37). Catalysed by malate dehydrogenase: ADJ76_00935.
L-Aspartate <=> 4-Phospho-L-aspartate. ATP + L-Aspartate <=> ADP + 4-Phospho-L-aspartate (R00480, EC 2.7.2.4). Catalysed by aspartate kinase: ADJ76_08480.
4-Phospho-L-aspartate <=> L-Aspartate 4-semialdehyde. L-Aspartate 4-semialdehyde + Orthophosphate + NADP+ <=> 4-Phospho-L-aspartate + NADPH + H+ (R02291, EC 1.2.1.11). Catalysed by aspartate-semialdehyde dehydrogenase: ADJ76_08485.
D-Fructose 6-phosphate <=> D-Fructose 1,6-bisphosphate. ATP + D-Fructose 6-phosphate <=> ADP + D-Fructose 1,6-bisphosphate (R00756, EC 2.7.1.11). Catalysed by 6-phosphofructokinase 1: ADJ76_00810.
Pyruvate <=> Phosphoenolpyruvate. ATP + Pyruvate <=> ADP + Phosphoenolpyruvate (R00200, EC 2.7.1.40). Catalysed by pyruvate kinase: ADJ76_02875.
Pyruvate <=> Acetyl-CoA. Pyruvate + CoA + NAD+ <=> Acetyl-CoA + CO2 + NADH + H+ (R00209, EC 1.2.1.104). Catalysed by pyruvate dehydrogenase E1 component: ADJ76_03635; dihydrolipoyl dehydrogenase: ADJ76_03385, ADJ76_05910; pyruvate dehydrogenase E2 component (dihydrolipoyllysine-residue acetyltransferase): ADJ76_03390, ADJ76_05915.
Pyruvate <=> Acetyl-CoA. Acetyl-CoA + Formate <=> CoA + Pyruvate (R00212, EC 2.3.1.54). Catalysed by formate C-acetyltransferase: ADJ76_04245.
Oxaloacetate <=> Phosphoenolpyruvate. GTP + Oxaloacetate <=> GDP + Phosphoenolpyruvate + CO2 (R00431, EC 4.1.1.32). Catalysed by phosphoenolpyruvate carboxykinase (GTP): ADJ76_08670.
Oxaloacetate <=> Phosphoenolpyruvate. ITP + Oxaloacetate <=> IDP + Phosphoenolpyruvate + CO2 (R00726, EC 4.1.1.32). Catalysed by phosphoenolpyruvate carboxykinase (GTP): ADJ76_08670.
2-Oxoglutarate <=> Succinyl-CoA. 2-Oxoglutarate + CoA + NAD+ <=> Succinyl-CoA + CO2 + NADH + H+ (R08549, EC 1.2.1.105). Catalysed by dihydrolipoyl dehydrogenase: ADJ76_03385, ADJ76_05910; multifunctional 2-oxoglutarate metabolism enzyme: kgd (ADJ76_05070).
L-Glutamate <=> L-Glutamyl-tRNA(Glu). tRNA(Glu) + L-Glutamate + ATP <=> L-Glutamyl-tRNA(Glu) + Diphosphate + AMP (R05578, EC 6.1.1.17). Catalysed by glutamyl-tRNA synthetase: ADJ76_04575, ADJ76_06970.
(S)-4-Amino-5-oxopentanoate <=> 5-Aminolevulinate. 5-Aminolevulinate <=> (S)-4-Amino-5-oxopentanoate (R02272, EC 5.4.3.8). Catalysed by glutamate-1-semialdehyde 2,1-aminomutase: ADJ76_07540.
5-Aminolevulinate <=> Porphobilinogen. 2 5-Aminolevulinate <=> Porphobilinogen + 2 H2O (R00036, EC 4.2.1.24). Catalysed by porphobilinogen synthase: ADJ76_07545.
Porphobilinogen <=> Hydroxymethylbilane. 4 Porphobilinogen + H2O <=> Hydroxymethylbilane + 4 Ammonia (R00084, EC 2.5.1.61). Catalysed by hydroxymethylbilane synthase: ADJ76_07555.
Hydroxymethylbilane <=> Uroporphyrinogen III. Hydroxymethylbilane <=> Uroporphyrinogen III + H2O (R03165, EC 4.2.1.75). Catalysed by uroporphyrinogen-III synthase: ADJ76_07550.
D-Fructose 6-phosphate <=> D-Fructose 1,6-bisphosphate. Diphosphate + D-Fructose 6-phosphate <=> Orthophosphate + D-Fructose 1,6-bisphosphate (R00764, EC 2.7.1.90). Catalysed by diphosphate-dependent phosphofructokinase: ADJ76_03840.
D-Ribose 5-phosphate <=> 5-Phospho-alpha-D-ribose 1-diphosphate. ATP + D-Ribose 5-phosphate <=> AMP + 5-Phospho-alpha-D-ribose 1-diphosphate (R01049, EC 2.7.6.1). Catalysed by ribose-phosphate pyrophosphokinase: ADJ76_05525.
L-Serine <=> O-Acetyl-L-serine. L-Serine + Acetyl-CoA <=> O-Acetyl-L-serine + CoA (R00586, EC 2.3.1.30). Catalysed by serine O-acetyltransferase: ADJ76_04020.
Hydrogen sulfide + O-Acetyl-L-serine <=> Acetate + L-Cysteine. O-Acetyl-L-serine + Hydrogen sulfide <=> L-Cysteine + Acetate (R00897, EC 2.5.1.47). Catalysed by cysteine synthase: ADJ76_04015.
L-Serine <=> 5,10-Methylenetetrahydromethanopterin. L-Serine + 5,6,7,8-Tetrahydromethanopterin <=> 5,10-Methylenetetrahydromethanopterin + Glycine + H2O (R09099, EC 2.1.2.1). Catalysed by glycine hydroxymethyltransferase: ADJ76_01005.
2-Phospho-D-glycerate <=> 3-Phospho-D-glycerate (R01518, EC 5.4.2.11). Catalysed by 2,3-bisphosphoglycerate-dependent phosphoglycerate mutase: gpmA (ADJ76_06750).
alpha-D-Glucose 6-phosphate <=> beta-D-Fructose 6-phosphate (R02740, EC 5.3.1.9). Catalysed by glucose-6-phosphate isomerase: ADJ76_00815.
L-Aspartate 4-semialdehyde <=> (2S,4S)-4-Hydroxy-2,3,4,5-tetrahydrodipicolinate. L-Aspartate 4-semialdehyde + Pyruvate <=> (2S,4S)-4-Hydroxy-2,3,4,5-tetrahydrodipicolinate + H2O (R10147, EC 4.3.3.7). Catalysed by 4-hydroxy-tetrahydrodipicolinate synthase: ADJ76_01915, ADJ76_06070.
Ammonia <=> L-Glutamine. ATP + L-Glutamate + Ammonia <=> ADP + Orthophosphate + L-Glutamine (R00253, EC 6.3.1.2). Catalysed by glutamine synthetase: ADJ76_01245, ADJ76_02690, ADJ76_02965.
Carbamoyl phosphate <=> Ammonia + CO2. ATP + Ammonia + HCO3- <=> ADP + Carbamoyl phosphate + H2O (R00150, EC 2.7.2.2). Catalysed by carbamate kinase: ADJ76_04395.
D-Glucose 1-phosphate <=> UDP-glucose. UTP + D-Glucose 1-phosphate <=> Diphosphate + UDP-glucose (R00289, EC 2.7.7.9). Catalysed by UTP--glucose-1-phosphate uridylyltransferase: ADJ76_00260.
O-Phospho-L-serine <=> L-Serine. O-Phospho-L-serine + H2O <=> L-Serine + Orthophosphate (R00582, EC 3.1.3.3). Catalysed by phosphoserine phosphatase: ADJ76_02660.
D-Fructose 1-phosphate <=> Glycerone phosphate. D-Fructose 1-phosphate <=> Glycerone phosphate + D-Glyceraldehyde (R02568, EC 4.1.2.13). Catalysed by fructose-bisphosphate aldolase, class II: ADJ76_00050.
alpha-D-Glucose <=> beta-D-Glucose (R01602, EC 5.1.3.3). Catalysed by aldose 1-epimerase: ADJ76_04280.
beta-D-Glucose <=> beta-D-Glucose 6-phosphate. ATP + beta-D-Glucose <=> ADP + beta-D-Glucose 6-phosphate (R01600, EC 2.7.1.2). Catalysed by glucokinase: ADJ76_01535, ADJ76_06065.
beta-D-Glucose <=> beta-D-Glucose 6-phosphate. Polyphosphate + beta-D-Glucose <=> Polyphosphate + beta-D-Glucose 6-phosphate (R02187, EC 2.7.1.63). Catalysed by polyphosphate glucokinase: ADJ76_00485, ADJ76_03590.
alpha-D-Glucose <=> alpha-D-Glucose 6-phosphate. ATP + alpha-D-Glucose <=> ADP + alpha-D-Glucose 6-phosphate (R01786, EC 2.7.1.2). Catalysed by glucokinase: ADJ76_01535, ADJ76_06065.
alpha-D-Glucose <=> alpha-D-Glucose 6-phosphate. Polyphosphate + alpha-D-Glucose <=> Polyphosphate + alpha-D-Glucose 6-phosphate (R02189, EC 2.7.1.63). Catalysed by polyphosphate glucokinase: ADJ76_00485, ADJ76_03590.
D-Glucose 1-phosphate <=> alpha-D-Glucose 6-phosphate (R00959, EC 5.4.2.2). Catalysed by phosphoglucomutase: ADJ76_08410.
L-Homoserine <=> O-Phospho-L-homoserine. ATP + L-Homoserine <=> ADP + O-Phospho-L-homoserine (R01771, EC 2.7.1.39). Catalysed by homoserine kinase: ADJ76_04235.
O-Phospho-L-homoserine <=> L-Threonine. O-Phospho-L-homoserine + H2O <=> L-Threonine + Orthophosphate (R01466, EC 4.2.3.1). Catalysed by threonine synthase: ADJ76_06690.
L-Threonine <=> Glycine. L-Threonine <=> Glycine + Acetaldehyde (R00751, EC 4.1.2.48). Catalysed by threonine aldolase: ADJ76_05650.
L-Homoserine <=> L-Aspartate 4-semialdehyde. L-Homoserine + NAD+ <=> L-Aspartate 4-semialdehyde + NADH + H+ (R01773, EC 1.1.1.3). Catalysed by homoserine dehydrogenase: ADJ76_04240.
L-Homoserine <=> L-Aspartate 4-semialdehyde. L-Homoserine + NADP+ <=> L-Aspartate 4-semialdehyde + NADPH + H+ (R01775, EC 1.1.1.3). Catalysed by homoserine dehydrogenase: ADJ76_04240.
L-Rhamnulose <=> L-Rhamnulose 1-phosphate. ATP + L-Rhamnulose <=> ADP + L-Rhamnulose 1-phosphate (R03014, EC 2.7.1.5). Catalysed by rhamnulokinase: ADJ76_05935.
(S)-Lactate <=> Pyruvate. (S)-Lactate + NAD+ <=> Pyruvate + NADH + H+ (R00703, EC 1.1.1.27). Catalysed by L-lactate dehydrogenase: ADJ76_02005.
D-Mannonate <=> D-Fructuronate. D-Mannonate + NAD+ <=> D-Fructuronate + NADH + H+ (R02454, EC 1.1.1.57). Catalysed by fructuronate reductase: ADJ76_07905.
N-Succinyl-LL-2,6-diaminoheptanedioate <=> LL-2,6-Diaminoheptanedioate. N-Succinyl-LL-2,6-diaminoheptanedioate + H2O <=> Succinate + LL-2,6-Diaminoheptanedioate (R02734, EC 3.5.1.18). Catalysed by succinyl-diaminopimelate desuccinylase: ADJ76_05505.
LL-2,6-Diaminoheptanedioate <=> meso-2,6-Diaminoheptanedioate (R02735, EC 5.1.1.7). Catalysed by diaminopimelate epimerase: ADJ76_01985.
meso-2,6-Diaminoheptanedioate <=> L-Lysine. meso-2,6-Diaminoheptanedioate <=> L-Lysine + CO2 (R00451, EC 4.1.1.20). Catalysed by diaminopimelate decarboxylase: ADJ76_04960.
L-Fucose <=> L-Fuculose (R03163, EC 5.3.1.25, 5.3.1.3). Catalysed by L-fucose/D-arabinose isomerase: fucI (ADJ76_05940).
D-Allose 6-phosphate <=> D-Allulose 6-phosphate (R09030, EC 5.3.1.6). Catalysed by ribose 5-phosphate isomerase B: ADJ76_04970.
O-Phospho-L-serine <=> 3-Phosphonooxypyruvate. O-Phospho-L-serine + 2-Oxoglutarate <=> 3-Phosphonooxypyruvate + L-Glutamate (R04173, EC 2.6.1.52). Catalysed by phosphoserine aminotransferase: ADJ76_00215.
2,3,4,5-Tetrahydrodipicolinate <=> N-Succinyl-2-L-amino-6-oxoheptanedioate. Succinyl-CoA + 2,3,4,5-Tetrahydrodipicolinate + H2O <=> CoA + N-Succinyl-2-L-amino-6-oxoheptanedioate (R04365, EC 2.3.1.117). Catalysed by 2,3,4,5-tetrahydropyridine-2,6-dicarboxylate N-succinyltransferase: ADJ76_01280.
1,2-Dichloroethane <=> 2-Chloroethanol. 1,2-Dichloroethane + H2O <=> 2-Chloroethanol + Hydrochloric acid (R05284, EC 3.8.1.5). Catalysed by haloalkane dehalogenase: ADJ76_06935.
trans-1,3-Dichloropropene <=> trans-3-Chloro-2-propene-1-ol. trans-1,3-Dichloropropene + H2O <=> trans-3-Chloro-2-propene-1-ol + Hydrochloric acid (R05367, EC 3.8.1.5). Catalysed by haloalkane dehalogenase: ADJ76_06935.
cis-1,3-Dichloropropene <=> cis-3-Chloro-2-propene-1-ol. cis-1,3-Dichloropropene + H2O <=> cis-3-Chloro-2-propene-1-ol + Hydrochloric acid (R05368, EC 3.8.1.5). Catalysed by haloalkane dehalogenase: ADJ76_06935.
1,3,4,6-Tetrachloro-1,4-cyclohexadiene <=> 2,4,5-Trichloro-2,5-cyclohexadiene-1-ol. 1,3,4,6-Tetrachloro-1,4-cyclohexadiene + H2O <=> 2,4,5-Trichloro-2,5-cyclohexadiene-1-ol + Hydrochloric acid (R05369, EC 3.8.1.5). Catalysed by haloalkane dehalogenase: ADJ76_06935.
2,4,5-Trichloro-2,5-cyclohexadiene-1-ol <=> 2,5-Dichloro-2,5-cyclohexadiene-1,4-diol. 2,4,5-Trichloro-2,5-cyclohexadiene-1-ol + H2O <=> 2,5-Dichloro-2,5-cyclohexadiene-1,4-diol + Hydrochloric acid (R05370, EC 3.8.1.5). Catalysed by haloalkane dehalogenase: ADJ76_06935.
D-Mannonate <=> 2-Dehydro-3-deoxy-D-gluconate. D-Mannonate <=> 2-Dehydro-3-deoxy-D-gluconate + H2O (R05606, EC 4.2.1.8). Catalysed by mannonate dehydratase: ADJ76_07910.
beta-1,2,3,4,5,6-Hexachlorocyclohexane <=> beta-2,3,4,5,6-Pentachlorocyclohexanol. beta-1,2,3,4,5,6-Hexachlorocyclohexane + H2O <=> beta-2,3,4,5,6-Pentachlorocyclohexanol + Hydrochloric acid (R07669, EC 3.8.1.5). Catalysed by haloalkane dehalogenase: ADJ76_06935.
beta-2,3,4,5,6-Pentachlorocyclohexanol <=> beta-2,3,5,6-Tetrachloro-1,4-cyclohexanediol. beta-2,3,4,5,6-Pentachlorocyclohexanol + H2O <=> beta-2,3,5,6-Tetrachloro-1,4-cyclohexanediol + Hydrochloric acid (R07670, EC 3.8.1.5). Catalysed by haloalkane dehalogenase: ADJ76_06935.

## Other genes on the map
ADJ76_05925: RbsD or FucU transport [K02431; EC 5.1.3.29]

## Modules complete in this genome
Pentose phosphate pathway, oxidative phase, glucose-6P => ribulose-5P (M00006)
Phosphate acetyltransferase-acetate kinase pathway, acetyl-CoA => acetate (M00579)
